One subsystem of 218140.0 (lanl/friendlyNets), a genome-scale metabolic model of Bifidobacterium psychraerophilum: 24 reactions and 5 genes.
The model file names no subsystems; reactions are grouped by the subsystem or pathway that their identifiers have in BiGG, VMH, KEGG or MetaCyc, so a group may be only a fragment of its pathway.

1. Butyryl-[acyl-carrier protein]:malonyl-CoA C-acyltransferase(decarboxylating, oxoacyl- and enoyl-reducing and thioester-hydrolysing), EC 1.3.1.10
   NADPH + But-2-enoyl-[acyl-carrier protein] + 2 H+ → NADP + Butyryl-ACP  (cytosol)
   Genes: KFI82093.1

2. butyryl-[acyl-carrier protein]:malonyl-[acyl-carrier-protein] C-acyltransferase (decarboxylating), EC 2.3.1.179, 2.3.1.180, 2.3.1.41
   Malonyl-acyl-carrierprotein- + Butyryl-ACP → 3-Oxohexanoyl-[acp] + CO2 + ACP  (cytosol)
   Genes: KFI82093.1

3. (3R)-3-Hydroxyhexanoyl-[acyl-carrier-protein]:NADP+ oxidoreductase, EC 1.1.1.100, 2.3.1.85, 2.3.1.86
   D-3-Hydroxyhexanoyl-[acp] + NADP ⇌ NADPH + 3-Oxohexanoyl-[acp]  (cytosol)
   Genes: KFI82093.1

4. acetyl-CoA:[acyl-carrier-protein] S-acetyltransferase, EC 2.3.1.179, 2.3.1.180, 2.3.1.38
   Acetyl-CoA + ACP ⇌ CoA + Acetyl-ACP  (cytosol)
   Genes: KFI82093.1

5. Acyl-[acyl-carrier-protein]:malonyl-[acyl-carrier-protein] C-acyltransferase (decarboxylating), EC 2.3.1.179, 2.3.1.180, 2.3.1.41
   Acetyl-ACP + Malonyl-acyl-carrierprotein- → Acetoacetyl-ACP + CO2 + ACP  (cytosol)
   Genes: KFI82093.1

6. (3R)-3-Hydroxybutanoyl-[acyl-carrier protein]:NADP+ oxidoreductase, EC 1.1.1.100, 2.3.1.85, 2.3.1.86
   (R)-3-Hydroxybutanoyl-[acyl-carrier protein] + NADP ⇌ NADPH + Acetoacetyl-ACP  (cytosol)
   Genes: KFI82093.1

7. Tetradecanoyl-[acyl-carrier protein]:malonyl-CoA C-acyltransferase(decarboxylating, oxoacyl- and enoyl-reducing and thioester-hydrolysing), EC 1.3.1.10, 2.3.1.85
   (2E)-Tetradecenoyl-[acp] + NADPH + 2 H+ → NADP + Myristoyl-ACP  (cytosol)
   Genes: KFI82093.1

8. Tetradecanoyl-[acyl-carrier protein]:malonyl-[acyl-carrier-protein] C-acyltransferase (decarboxylating), EC 2.3.1.179, 2.3.1.180, 2.3.1.41
   Myristoyl-ACP + Malonyl-acyl-carrierprotein- → CO2 + 3-oxohexadecanoyl-acp + ACP  (cytosol)
   Genes: KFI82093.1

9. (3R)-3-Hydroxypalmitoyl-[acyl-carrier-protein]:NADP+ oxidoreductase, EC 1.1.1.100, 2.3.1.85, 2.3.1.86
   R-3-hydroxypalmitoyl-acyl-carrierprotein- + NADP ⇌ 3-oxohexadecanoyl-acp + NADPH  (cytosol)
   Genes: KFI82093.1

10. (3R)-3-Hydroxydodecanoyl-[acyl-carrier-protein]:NADP+ oxidoreductase, EC 1.1.1.100, 2.3.1.85, 2.3.1.86
   D-3-Hydroxydodecanoyl-[acp] + NADP ⇌ NADPH + 3-oxododecanoyl-acp  (cytosol)
   Genes: KFI82093.1

11. Decanoyl-[acyl-carrier protein]:malonyl-CoA C-acyltransferase(decarboxylating, oxoacyl- and enoyl-reducing and thioester-hydrolysing), EC 1.3.1.10, 2.3.1.85
   (2E)-Decenoyl-[acp] + NADPH + 2 H+ → NADP + Decanoyl-ACP  (cytosol)
   Genes: KFI82093.1

12. Decanoyl-[acyl-carrier protein]:malonyl-[acyl-carrier-protein] C-acyltransferase (decarboxylating), EC 2.3.1.179, 2.3.1.180, 2.3.1.41
   Decanoyl-ACP + Malonyl-acyl-carrierprotein- → 3-oxododecanoyl-acp + CO2 + ACP  (cytosol)
   Genes: KFI82093.1

13. (3R)-3-Hydroxydecanoyl-[acyl-carrier-protein]:NADP+ oxidoreductase, EC 1.1.1.100, 2.3.1.85, 2.3.1.86
   (R)-3-Hydroxydecanoyl-[acyl-carrier protein] + NADP ⇌ 3-oxodecanoyl-acp + NADPH + H+  (cytosol)
   Genes: KFI82093.1

14. Hexanoyl-[acyl-carrier protein]:oxoacyl- and enoyl-reducing and thioester-hydrolysing), EC 1.3.1.10, 1.3.1.39, 2.3.1.85
   (2E)-Hexenoyl-[acp] + NADPH + H+ → NADP + Hexanoyl-ACP  (cytosol)
   Genes: KFI82093.1

15. hexanoyl-[acyl-carrier protein]:malonyl-[acyl-carrier-protein] C-acyltransferase (decarboxylating), EC 2.3.1.179, 2.3.1.180, 2.3.1.41
   Hexanoyl-ACP + H+ + Malonyl-acyl-carrierprotein- → 3-oxooctanoyl-acp + CO2 + ACP  (cytosol)
   Genes: KFI82093.1

16. (3R)-3-Hydroxyoctanoyl-[acyl-carrier-protein]:NADP+ oxidoreductase, EC 1.1.1.100, 2.3.1.85, 2.3.1.86
   (R)-3-Hydroxyoctanoyl-[acyl-carrier protein] + NADP ⇌ NADPH + H+ + 3-oxooctanoyl-acp  (cytosol)
   Genes: KFI82093.1

17. Palmitate:CoA ligase (AMP-forming), EC 6.2.1.3
   ATP + CoA + Palmitate → Palmitoyl-CoA + PPi + AMP + H+  (cytosol)
   Genes: KFI81118.1 or KFI81244.1 or KFI81113.1

18. (3R)-3-Hydroxytetradecanoyl-[acyl-carrier-protein]:NADP+ oxidoreductase, EC 1.1.1.100, 2.3.1.85, 2.3.1.86
   HMA + NADP ⇌ NADPH + 3-oxotetradecanoyl-acp  (cytosol)
   Genes: KFI82093.1

19. Hexadecanoyl-[acyl-carrier protein:malonyl-CoA C-acyltransferase(decarboxylating, oxoacyl- and enoyl-reducing and thioester-hydrolysing), EC 1.3.1.10, 2.3.1.85
   (2E)-Hexadecenoyl-[acp] + NADPH + H+ → NADP + hexadecanoyl-acp  (cytosol)
   Genes: KFI82093.1

20. Acetyl-CoA:carbon-dioxide ligase (ADP-forming), EC 6.4.1.2
   ATP + Acetyl-CoA + H2CO3 → ADP + Phosphate + H+ + Malonyl-CoA  (cytosol)
   Genes: KFI82092.1 or KFI82092.1

21. Dodecanoyl-[acyl-carrier protein]: malonyl-CoA C-acyltransferase(decarboxylating, oxoacyl- and enoyl-reducing and thioester-hydrolysing), EC 1.3.1.10, 1.3.1.39, 2.3.1.85
   (2E)-Dodecenoyl-[acp] + NADPH + 2 H+ → NADP + Dodecanoyl-ACP  (cytosol)
   Genes: KFI82093.1

22. dodecanoyl-[acyl-carrier-protein]:malonyl-[acyl-carrier-protein] C-acyltransferase (decarboxylating), EC 2.3.1.179, 2.3.1.180, 2.3.1.41
   Dodecanoyl-ACP + Malonyl-acyl-carrierprotein- → 3-oxotetradecanoyl-acp + CO2 + ACP  (cytosol)
   Genes: KFI82093.1

23. Octanoyl-[acyl-carrier protein]:malonyl-CoA C-acyltransferase(decarboxylating, oxoacyl- and enoyl-reducing and thioester-hydrolysing), EC 1.3.1.10, 1.3.1.39, 2.3.1.85
   (2E)-Octenoyl-[acp] + NADPH + H+ → Octanoyl-ACP + NADP  (cytosol)
   Genes: KFI82093.1

24. Octanoyl-[acyl-carrier protein]:malonyl-[acyl-carrier-protein] C-acyltransferase (decarboxylating), EC 2.3.1.179, 2.3.1.180, 2.3.1.41
   Octanoyl-ACP + Malonyl-acyl-carrierprotein- → CO2 + 3-oxodecanoyl-acp + ACP  (cytosol)
   Genes: KFI82093.1

Genes: KFI82093.1, KFI81118.1, KFI81244.1, KFI81113.1, KFI82092.1

Subsystem: Fatty acid biosynthesis